One subsystem of L_lactis_310 (DriesClose/Validation-PaRMMoSaHN), a genome-scale metabolic model of an organism or community that the file does not name: 14 reactions.

reaction | equation | compartment | EC | gene rule | PMID
Palmitoyl-CoA hydrolase | H2O + Palmitoyl-CoA -> H+ + CoA + Palmitate | cytosol | 3.1.2.2 | - | -
decanoyl-CoA hydrolase | H2O + Decanoyl-CoA -> H+ + CoA + Decanoate | cytosol | 3.1.2.2 | - | -
lauroyl-CoA hydrolase | H2O + Lauroyl-CoA -> H+ + CoA + ddca | cytosol | 3.1.2.2 | - | -
myristoyl-CoA hydrolase | H2O + Myristoyl-CoA -> H+ + CoA + Myristic acid | cytosol | 3.1.2.2 | - | -
Stearoyl-CoA hydrolase | H2O + strcoa -> H+ + CoA + ocdca | cytosol | 3.1.2.2 | - | -
Icosanoyl-CoA hydrolase | H2O + Icosanoyl-CoA -> 2 H+ + CoA + Arachidic acid | cytosol | 3.1.2.2 | - | -
Oleoyl-CoA hydrolase | H2O + Oleoyl-CoA -> H+ + CoA + Oleate | cytosol | 3.1.2.2 | - | -
Linoleoyl-CoA hydrolase | H2O + Linoleoyl-CoA -> 2 H+ + CoA + Linoleate | cytosol | 3.1.2.2 | - | -
rxn11713 | H2O + alpha-Linolenoyl-CoA -> 2 H+ + CoA + Linolenate | cytosol | 3.1.2.2 | - | -
rxn11714 | H2O + (5Z,8Z,11Z,14Z,17Z)-Icosapentaenoyl-CoA -> 2 H+ + CoA + Eicosapentaenoic acid | cytosol | 3.1.2.2 | - | -
rxn11715 | H2O + (4Z,7Z,10Z,13Z,16Z,19Z)-Docosahexaenoyl-CoA -> 2 H+ + CoA + Docosahexaenoic acid | cytosol | 3.1.2.2 | - | -
rxn11716 | H2O + gamma-Linolenoyl-CoA -> 2 H+ + CoA + Gamolenic acid | cytosol | 3.1.2.2 | - | -
rxn11717 | H2O + 8,11,14-Icosatrienoyl-CoA -> 2 H+ + CoA + 8,11,14-Icosatrienoate | cytosol | 3.1.2.2 | - | -
rxn11718 | H2O + Arachidonyl-CoA -> 2 H+ + CoA + Arachidonate | cytosol | 3.1.2.2 | - | -

Subsystem: oleate biosynthesis II (animals and fungi)